Pathway: Valine, leucine and isoleucine degradation - Bordetella pertussis B1917
KEGG pathway bpet00280
Organism: Bordetella pertussis B1917 (Prokaryotes > Bacteria > Betaproteobacteria > Bordetella)
The steps and any description are KEGG's general ones. This genome's genes are matched to them by orthology.
Class: Metabolism > Amino acid metabolism

## Leucine degradation, leucine => acetoacetate + acetyl-CoA (module M00036, partly present)
1. L-Leucine <=> 4-Methyl-2-oxopentanoate. L-Leucine + 2-Oxoglutarate <=> 4-Methyl-2-oxopentanoate + L-Glutamate (R01090, EC 2.6.1.42). Catalysed by branched-chain amino acid aminotransferase: ilvE (B1917_3209), B1917_3351.
2. 4-Methyl-2-oxopentanoate + Enzyme N6-(lipoyl)lysine => [Dihydrolipoyllysine-residue (2-methylpropanoyl)transferase] S-(3-methylbutanoyl)dihydrolipoyllysine. Reaction R07601 then R07602. No gene is listed for this step.
3. [Dihydrolipoyllysine-residue (2-methylpropanoyl)transferase] S-(3-methylbutanoyl)dihydrolipoyllysine => 3-Methylbutanoyl-CoA + Enzyme N6-(dihydrolipoyl)lysine. Reaction R04097. No gene is listed for this step.
4. Enzyme N6-(dihydrolipoyl)lysine => Enzyme N6-(lipoyl)lysine. Enzyme N6-(dihydrolipoyl)lysine + NAD+ <=> Enzyme N6-(lipoyl)lysine + NADH + H+ (R07618, EC 1.8.1.4). Catalysed by dihydrolipoyl dehydrogenase: odhL (B1917_2721), lpdA (B1917_2852), lpdA (B1917_3438), B1917_2106.
5. From the product of step 3: 3-Methylbutanoyl-CoA => 3-Methylcrotonyl-CoA. 3-Methylbutanoyl-CoA + FAD <=> 3-Methylcrotonyl-CoA + FADH2 (R04095, EC 1.3.8.7). Catalysed by acyl-CoA dehydrogenase: B1917_0312, B1917_3398, B1917_3431.
6. 3-Methylcrotonyl-CoA => 3-Methylglutaconyl-CoA. ATP + 3-Methylcrotonyl-CoA + HCO3- <=> ADP + Orthophosphate + 3-Methylglutaconyl-CoA (R04138, EC 6.4.1.4). Catalysed by 3-methylcrotonyl-CoA carboxylase alpha subunit: accA (B1917_3582); 3-methylcrotonyl-CoA carboxylase beta subunit: accB (B1917_3581).
7. 3-Methylglutaconyl-CoA <=> (S)-3-Hydroxy-3-methylglutaryl-CoA. (S)-3-Hydroxy-3-methylglutaryl-CoA <=> 3-Methylglutaconyl-CoA + H2O (R02085, EC 4.2.1.18). Catalysed by methylglutaconyl-CoA hydratase: B1917_1624.
8. (S)-3-Hydroxy-3-methylglutaryl-CoA => Acetoacetate. (S)-3-Hydroxy-3-methylglutaryl-CoA <=> Acetyl-CoA + Acetoacetate (R01360, EC 4.1.3.4). Catalysed by hydroxymethylglutaryl-CoA lyase: hmgcL (B1917_3498), B1917_3706.

## Further reactions
(S)-2-Methylbutanoyl-CoA => 2-Methylbut-2-enoyl-CoA. (S)-2-Methylbutanoyl-CoA + Acceptor <=> 2-Methylbut-2-enoyl-CoA + Reduced acceptor (R03172, EC 1.3.8.7). Catalysed by acyl-CoA dehydrogenase: B1917_0312, B1917_3398, B1917_3431.
2-Methylbut-2-enoyl-CoA => (2S,3S)-3-Hydroxy-2-methylbutanoyl-CoA. (2S,3S)-3-Hydroxy-2-methylbutanoyl-CoA <=> 2-Methylbut-2-enoyl-CoA + H2O (R04204, EC 4.2.1.17). Catalysed by enoyl-CoA hydratase: B1917_0546.
2-Methylacetoacetyl-CoA => Propanoyl-CoA + Acetyl-CoA. Propanoyl-CoA + Acetyl-CoA <=> CoA + 2-Methylacetoacetyl-CoA (R00927, EC 2.3.1.16). Catalysed by acetyl-CoA acyltransferase: B1917_0452.
Acetyl-CoA <=> Acetoacetyl-CoA. 2 Acetyl-CoA <=> CoA + Acetoacetyl-CoA (R00238, EC 2.3.1.16, 2.3.1.9). Catalysed by acetyl-CoA C-acetyltransferase: B1917_1299, B1917_0452, B1917_3580, B1917_1838, B1917_1877, B1917_3397, B1917_0334.
2-Methylpropanoyl-CoA => 2-Methylprop-2-enoyl-CoA. 2-Methylpropanoyl-CoA + Acceptor <=> 2-Methylprop-2-enoyl-CoA + Reduced acceptor (R02661, EC 1.3.8.7). Catalysed by acyl-CoA dehydrogenase: B1917_0312, B1917_3398, B1917_3431.
2-Methylprop-2-enoyl-CoA => (S)-3-Hydroxyisobutyryl-CoA. 2-Methylprop-2-enoyl-CoA + H2O <=> (S)-3-Hydroxyisobutyryl-CoA (R04224, EC 4.2.1.17). Catalysed by enoyl-CoA hydratase: B1917_0546.
(S)-3-Hydroxyisobutyrate <=> (S)-Methylmalonate semialdehyde. (S)-3-Hydroxyisobutyrate + NAD+ <=> (S)-Methylmalonate semialdehyde + NADH + H+ (R05066, EC 1.1.1.31). Catalysed by 3-hydroxyisobutyrate dehydrogenase: B1917_0777, mmsB (B1917_2410), B1917_2684.
(S)-Methylmalonate semialdehyde => Methylmalonate. (S)-Methylmalonate semialdehyde + NAD+ + H2O <=> Methylmalonate + NADH + H+ (R03869, EC 1.2.1.3). Catalysed by aldehyde dehydrogenase (NAD+): B1917_3598.
3-Methylcrotonyl-CoA <=> 3-Hydroxyisovaleryl-CoA. 3-Hydroxyisovaleryl-CoA <=> 3-Methylcrotonyl-CoA + H2O (R04137, EC 4.2.1.17). Catalysed by enoyl-CoA hydratase: B1917_0546.
Acetoacetate <=> Acetoacetyl-CoA. Succinyl-CoA + Acetoacetate <=> Succinate + Acetoacetyl-CoA (R00410, EC 2.8.3.5). Catalysed by 3-oxoacid CoA-transferase subunit B: B1917_2311.
L-Valine <=> 3-Methyl-2-oxobutanoic acid. L-Valine + 2-Oxoglutarate <=> 3-Methyl-2-oxobutanoic acid + L-Glutamate (R01214, EC 2.6.1.42). Catalysed by branched-chain amino acid aminotransferase: ilvE, B1917_3351.
2-Methyl-3-oxopropanoate => Propanoyl-CoA. 2-Methyl-3-oxopropanoate + CoA + NAD+ <=> Propanoyl-CoA + CO2 + NADH + H+ (R00922, EC 1.2.1.27). Catalysed by malonate-semialdehyde dehydrogenase (acetylating) / methylmalonate-semialdehyde dehydrogenase: B1917_2328, B1917_1539.
L-Isoleucine <=> (S)-3-Methyl-2-oxopentanoic acid. L-Isoleucine + 2-Oxoglutarate <=> (S)-3-Methyl-2-oxopentanoic acid + L-Glutamate (R02199, EC 2.6.1.42). Catalysed by branched-chain amino acid aminotransferase: ilvE, B1917_3351.
L-3-Aminoisobutanoate <=> (S)-Methylmalonate semialdehyde. L-Alanine + (S)-Methylmalonate semialdehyde <=> Pyruvate + L-3-Aminoisobutanoate (R04187, EC 2.6.1.18). Catalysed by beta-alanine--pyruvate transaminase: B1917_0665.
L-3-Aminoisobutanoate <=> (S)-Methylmalonate semialdehyde. L-3-Aminoisobutanoate + 2-Oxoglutarate <=> (S)-Methylmalonate semialdehyde + L-Glutamate (R04188, EC 2.6.1.22). Catalysed by 4-aminobutyrate aminotransferase / (S)-3-amino-2-methylpropionate transaminase / 5-aminovalerate transaminase: B1917_2206.
